# Penicillin and cephalosporin biosynthesis - Nostoc sp. PCC 7524
KEGG pathway nop00311
Organism: Nostoc sp. PCC 7524 (Prokaryotes > Bacteria > Cyanobacteriota > Nostoc)
Projected from a reference pathway through KEGG orthologs, so not all of it need apply to this organism.
Class: Metabolism > Biosynthesis of other secondary metabolites

Penicillins (Penams) and cephalosporins (cephems) are beta-lactam antibiotics containing 6-aminopenicillanate (6-APA) and 7-aminocephalosporanate (7-ACA) nuclei, respectively. 6-APA and 7-ACA are key intermediates for a variety of semisynthetic penicillin and cephalosporin derivatives. Penicillins are produced only by fungi, while cephalosporins (including cephamycins) are produced by fungi and bacteria. Both antibiotics are synthesized from L-2-aminoadipate, L-cysteine and L-valine through a common pathway. It starts with the condensation of these three amino acids by the non-ribosomal peptide synthetase to form the tripeptide delta-(L-2-aminoadipyl)-L-cysteinyl-D-valine (ACV). The linear ACV tripeptide is then converted to bicyclic isopenicillin N by isopenicillin N synthase, in which the beta-lactam ring is formed. Isopenicillin N is the branch point of penicillin and cephalosporin pathways.

Reactions
* Isopenicillin N <=> Penicillin N (R04147, EC 5.1.1.17). Catalysed by isopenicillin-N epimerase: Nos7524_1419.
* Penicillin => 6-Aminopenicillanate. Penicillin + H2O <=> Carboxylate + 6-Aminopenicillanate (R02170, EC 3.5.1.11). Catalysed by penicillin G amidase: Nos7524_4802.
* Penicillin => Penicilloic acid. Penicillin + H2O <=> Penicilloic acid (R06363, EC 3.5.2.6). Catalysed by beta-lactamase class A: Nos7524_2578, Nos7524_3491.
